One subsystem of 2014_05_15_model (marichards/methanococcus), a genome-scale metabolic model of an organism or community that the file does not name: 18 reactions and 4 genes.
The model file names no subsystems; reactions are grouped by the subsystem or pathway that their identifiers have in BiGG, VMH, KEGG or MetaCyc, so a group may be only a fragment of its pathway.

1. 2-Dehydro-3-deoxy-D-octonate-8-phosphate, EC 2.5.1.55, 4.1.2.16
   H2O + Phosphoenolpyruvate + D-Arabinose5-phosphate => H + Phosphate + 3-Deoxy-D-manno-octulosonate8-phosphate  (cytosol)

2. 3-Deoxy-D-manno-octulosonate-8-phosphate 8-phosphohydrolase, EC 3.1.3.45
   H2O + 3-Deoxy-D-manno-octulosonate8-phosphate => H + Phosphate + KDO  (cytosol)

3. CTP:3-deoxy-D-manno-octulosonate cytidylyltransferase, EC 2.7.7.38
   CTP + KDO => PPi + CMP-KDO  (cytosol)

4. 3-deoxy-D-manno-octulosonic acid transferase, EC 2.4.99.12
   Lipid_IVA + CMP-KDO => CMP + KDO-lipid_IVA  (cytosol)

5. 3-deoxy-D-manno-octulosonic acid transferase, EC 2.4.99.13
   KDO-lipid_IVA + CMP-KDO => CMP + kdo2-lipid_iva  (cytosol)

6. Endotoxin Synthesis (lauroyl transferase), EC 2.3.1.-, 2.3.1.241
   Dodecanoyl-ACP + kdo2-lipid_iva => ACP + Lauroyl-KDO2-lipid_IVA  (cytosol)

7. Endotoxin Synthesis (myristoyl transferase), EC 2.3.1.-
   Lauroyl-KDO2-lipid_IVA + Myristoyl-ACP => ACP + kdo2-lipid_a  (cytosol)

8. (R)-3-Hydroxytetradecanoly-[acyl-carrier-protein]:UDP-N-acetyl-, EC 2.3.1.129
   UDP-N-acetylglucosamine + HMA => ACP + UDP-3-O-beta-hydroxymyristoyl-N-acetylglucosamine  (cytosol)
   Genes: mmp0350

9. UDP-3-O-acetylglucosamine deacetylase, EC 3.5.1.108
   H2O + UDP-3-O-beta-hydroxymyristoyl-N-acetylglucosamine => Acetate + UDP-3-O-beta-hydroxymyristoyl-D-glucosamine  (cytosol)

10. UDP-3-O-(3-hydroxymyristoyl)glucosamine acyltransferase, EC 2.3.1.191
   HMA + UDP-3-O-beta-hydroxymyristoyl-D-glucosamine => H + ACP + UDP-2_3-bis3-hydroxytetradecanoylglucosamine  (cytosol)

11. UDP-2,3-bis(3-hydroxytetradecanoyl)glucosamine diphosphatase, EC 3.6.1.54
   H2O + UDP-2_3-bis3-hydroxytetradecanoylglucosamine => UMP + Lipid_X  (cytosol)

12. UDP-2,3-bis(3-hydroxytetradecanoyl)-beta-D-glucosamine:2,3-bis-(3-, EC 2.4.1.182
   Lipid_X + UDP-2_3-bis3-hydroxytetradecanoylglucosamine => UDP + Lipid_A_disaccharide  (cytosol)

13. ATP:2,3,2',3'-tetrakis(3-hydroxytetradecanoyl)-D-glucosaminyl-beta-, EC 2.7.1.130
   ATP + Lipid_A_disaccharide => ADP + Lipid_IVA  (cytosol)

14. sedoheptulose 7-phosphate isomerase, EC 5.3.1.28
   Sedoheptulose7-phosphate => D-Glycero-D-manno-heptose7-phosphate  (cytosol)

15. D-glycero-D-manno-heptose 7-phosphate kinase, EC 2.7.1.167
   ATP + D-Glycero-D-manno-heptose7-phosphate => ADP + D-Glycero-D-manno-heptose1-7-bisphosphate  (cytosol)

16. D-glycero-D-manno-heptose 1,7-bisphosphate phosphatase, EC 3.1.3.82
   H2O + D-Glycero-D-manno-heptose1-7-bisphosphate => H + Phosphate + D-Glycero-D-manno-heptose1-phosphate  (cytosol)
   Genes: mmp0359 and mmp01170 and mmp0590

17. D-glycero-D-manno-hepose 1-phosphate adenyltransferase, EC 2.7.7.70
   ATP + D-Glycero-D-manno-heptose1-phosphate => PPi + ADP-D-glycero-D-manno-heptose  (cytosol)

18. ADP-D-glycero-D-manno-heptose 6-epimerase, EC 5.1.3.20
   ADP-D-glycero-D-manno-heptose => ADP-L-glycero-D-manno-heptose  (cytosol)

Subsystem: Lipopolysaccharide biosynthesis